EMBL GEMs Rhizobium leguminosarum bv trifolii WSM1689: TCA cycle
Organism: Rhizobium leguminosarum bv trifolii WSM1689
3 reactions and 4 genes.
The model file names no subsystems; reactions are grouped by the subsystem or pathway that their identifiers have in BiGG, VMH, KEGG or MetaCyc, so a group may be only a fragment of its pathway.

1. Pyruvate carboxylase (PC), EC 6.4.1.1
   ATP + Bicarbonate + Pyruvate => ADP + H+ + Oxaloacetate + Phosphate  (cytosol)
   Genes: WP_025396426.1

2. Pyruvate dehydrogenase (dihydrolipoamide dehydrogenase) reversible (PDHcr), EC 1.8.1.4
   Nicotinamide adenine dinucleotide + Dihydrolipoamide => H+ + Nicotinamide adenine dinucleotide - reduced + Lipoamide  (cytosol)
   Genes: WP_025394430.1 or WP_025396284.1

3. Oxoglutarate dehydrogenase (lipoamide) (AKGDa), EC 1.2.4.2
   2-Oxoglutarate + H+ + Lipoamide <=> CO2 + S Succinyldihydrolipoamide  (cytosol)
   Genes: WP_025396290.1